A KEGG organism pathway
Organism: Chlamydia psittaci GR9 (Prokaryotes > Bacteria > Chlamydiota > Chlamydia)
Derived from the reference map by orthology, which does not show that the pathway is active here.

[Reaction sequence 1]
1. Pimeloyl-[acyl-carrier protein] => 8-Amino-7-oxononanoate. Pimeloyl-[acyl-carrier protein] + L-Alanine <=> 8-Amino-7-oxononanoate + Acyl-carrier protein + CO2 (R10124, EC 2.3.1.47). Catalysed by 8-amino-7-oxononanoate synthase: B598_0766.
2. New starting compound: Pimeloyl-CoA => 8-Amino-7-oxononanoate. Pimeloyl-CoA + L-Alanine <=> 8-Amino-7-oxononanoate + CoA + CO2 (R03210, EC 2.3.1.47). Catalysed by 8-amino-7-oxononanoate synthase: B598_0766.
3. 8-Amino-7-oxononanoate => 7,8-Diaminononanoate. S-Adenosyl-L-methionine + 8-Amino-7-oxononanoate <=> S-Adenosyl-4-methylthio-2-oxobutanoate + 7,8-Diaminononanoate (R03231, EC 2.6.1.62). Catalysed by adenosylmethionine---8-amino-7-oxononanoate aminotransferase: B598_0768.
4. 7,8-Diaminononanoate => Dethiobiotin. ATP + 7,8-Diaminononanoate + CO2 <=> ADP + Orthophosphate + Dethiobiotin (R03182, EC 6.3.3.3). Catalysed by dethiobiotin synthetase: bioD (B598_0767).
5. Dethiobiotin => Biotin. Dethiobiotin + Sulfur donor + 2 S-Adenosyl-L-methionine + 2 e- + 2 H+ <=> Biotin + 2 L-Methionine + 2 5'-Deoxyadenosine (R01078, EC 2.8.1.6). Catalysed by biotin synthase: bioB (B598_0765).

[Reaction sequence 2 (genes listed for only part of it)]
1. Malonyl-[acyl-carrier protein] => Malonyl-[acp] methyl ester. Reaction R09543. No gene is listed for this step.
2. Malonyl-[acp] methyl ester => 3-Ketoglutaryl-[acp] methyl ester. Malonyl-[acp] methyl ester + Malonyl-[acyl-carrier protein] <=> 3-Ketoglutaryl-[acp] methyl ester + CO2 + Acyl-carrier protein (R10115, EC 2.3.1.179). Catalysed by 3-oxoacyl-[acyl-carrier-protein] synthase II: fabF (B598_0904).
3. 3-Ketoglutaryl-[acp] methyl ester => 3-Hydroxyglutaryl-[acp] methyl ester. 3-Ketoglutaryl-[acp] methyl ester + NADPH + H+ <=> 3-Hydroxyglutaryl-[acp] methyl ester + NADP+ (R10116, EC 1.1.1.100). Catalysed by 3-oxoacyl-[acyl-carrier protein] reductase: fabG (B598_0533).
4. 3-Hydroxyglutaryl-[acp] methyl ester => Enoylglutaryl-[acp] methyl ester. 3-Hydroxyglutaryl-[acp] methyl ester <=> Enoylglutaryl-[acp] methyl ester + H2O (R10117, EC 4.2.1.59). Catalysed by 3-hydroxyacyl-[acyl-carrier-protein] dehydratase: fabZ (B598_0104).
5. Enoylglutaryl-[acp] methyl ester => Glutaryl-[acp] methyl ester. Enoylglutaryl-[acp] methyl ester + NADPH + H+ <=> Glutaryl-[acp] methyl ester + NADP+ (R10118, EC 1.3.1.10). Catalysed by enoyl-[acyl-carrier protein] reductase I: B598_0424.
6. Glutaryl-[acp] methyl ester => 3-Ketopimeloyl-[acp] methyl ester. Glutaryl-[acp] methyl ester + Malonyl-[acyl-carrier protein] <=> 3-Ketopimeloyl-[acp] methyl ester + CO2 + Acyl-carrier protein (R10119, EC 2.3.1.179). Catalysed by 3-oxoacyl-[acyl-carrier-protein] synthase II: fabF.
7. 3-Ketopimeloyl-[acp] methyl ester => 3-Hydroxypimeloyl-[acp] methyl ester. 3-Ketopimeloyl-[acp] methyl ester + NADPH + H+ <=> 3-Hydroxypimeloyl-[acp] methyl ester + NADP+ (R10120, EC 1.1.1.100). Catalysed by 3-oxoacyl-[acyl-carrier protein] reductase: fabG.
8. 3-Hydroxypimeloyl-[acp] methyl ester => Enoylpimeloyl-[acp] methyl ester. 3-Hydroxypimeloyl-[acp] methyl ester <=> Enoylpimeloyl-[acp] methyl ester + H2O (R10121, EC 4.2.1.59). Catalysed by 3-hydroxyacyl-[acyl-carrier-protein] dehydratase: fabZ.
9. Enoylpimeloyl-[acp] methyl ester => Pimeloyl-[acyl-carrier protein] methyl ester. Enoylpimeloyl-[acp] methyl ester + NADPH + H+ <=> Pimeloyl-[acyl-carrier protein] methyl ester + NADP+ (R10122, EC 1.3.1.10). Catalysed by enoyl-[acyl-carrier protein] reductase I: B598_0424.
10. Pimeloyl-[acyl-carrier protein] methyl ester => Pimeloyl-[acyl-carrier protein]. Reaction R09725. No gene is listed for this step.

[Further reactions]
* 8-Amino-7-(carboxyamino)nonanoate => Dethiobiotin. 8-Amino-7-(carboxyamino)nonanoate + ATP <=> Dethiobiotin + ADP + Orthophosphate (R12934, EC 6.3.3.3). Catalysed by dethiobiotin synthetase: bioD.
* Biotin => Biotinyl-5'-AMP. ATP + Biotin <=> Diphosphate + Biotinyl-5'-AMP (R01074, EC 6.3.4.15). Catalysed by BirA family transcriptional regulator, biotin operon repressor / biotin---[acetyl-CoA-carboxylase] ligase: B598_0965.
* Biotinyl-5'-AMP => Holo-[carboxylase]. Biotinyl-5'-AMP + Apo-[carboxylase] <=> AMP + Holo-[carboxylase] (R05145, EC 6.3.4.15). Catalysed by BirA family transcriptional regulator, biotin operon repressor / biotin---[acetyl-CoA-carboxylase] ligase: B598_0965.

The pathway described above: Biotin metabolism - Chlamydia psittaci GR9
KEGG pathway cpsg00780
Class: Metabolism > Metabolism of cofactors and vitamins

[Modules complete in this genome]
* Biotin biosynthesis, pimeloyl-ACP/CoA => biotin (M00123)
